One subsystem of Path2Models BMID000000142676, a genome-scale metabolic model of Thermus oshimai JL-2: 25 reactions and 23 genes.
The model assigns no subsystems; reactions are grouped by the KEGG pathway of their KEGG reaction, so a group may be only a fragment of its pathway. Arrows are two-way because the pipeline did not curate directions.

1. 5-phosphoribosylamine:diphosphate phospho-alpha-D-ribosyltransferase (glutamate-amidating), EC 2.4.2.14
   H2O + L-glutamine zwitterion + 5-phosphoribosyl diphosphate ⇌ diphosphate(3-) + 5-phosphonato-D-ribosylaminium(1-) + L-glutamate  (intracellular)
   Genes: purF

2. hydrogen-carbonate:L-glutamine amido-ligase (ADP-forming, carbamate-phosphorylating), EC 6.3.5.5
   H2O + 2 ATP + L-glutamine zwitterion + bicarbonate ⇌ 2 H(+) + carbamoyl phosphate(2-) + 2 ADP + L-glutamate + phosphate  (intracellular)
   Genes: carA or carB

3. carbamoyl-phosphate:L-aspartate carbamoyltransferase, EC 2.1.3.2
   H(+) + N-carbamoyl-L-aspartate(2-) + phosphate ⇌ carbamoyl phosphate(2-) + L-aspartate(1-)  (intracellular)
   Genes: THEOS_RS02730

4. IMP:L-aspartate ligase (GDP-forming), EC 6.3.4.4
   H(+) + IMP(2-) + L-aspartate(1-) + GTP ⇌ 2 H(+) + GDP(2-) + N(6)-(1,2-dicarboxylatoethyl)-AMP(4-) + phosphate  (intracellular)
   Genes: THEOS_RS10445

5. N6-(1,2-dicarboxyethyl)AMP AMP-lyase (fumarate-forming), EC 4.3.2.2
   AMP + fumarate(2-) ⇌ N(6)-(1,2-dicarboxylatoethyl)-AMP(4-)  (intracellular)
   Genes: purB

6. L-Aspartic acid:oxygen oxidoreductase (deaminating), EC 1.4.3.15, 1.4.3.16, 1.4.3.2
   H2O + dioxygen + L-aspartate(1-) ⇌ NH4(+) + hydrogen peroxide + oxaloacetate  (intracellular)
   Genes: THEOS_RS05045

7. L-Alanine:NAD+ oxidoreductase (deaminating), EC 1.4.1.1
   H2O + L-alanine zwitterion + NAD(+) ⇌ H(+) + NADH(2-) + NH4(+) + pyruvate  (intracellular)
   Genes: THEOS_RS07905 or ald or THEOS_RS10270

8. L-glutamate:NAD+ oxidoreductase (transaminating), EC 1.4.1.14
   H(+) + NADH(2-) + 2-oxoglutarate + L-glutamine zwitterion ⇌ NAD(+) + 2 L-glutamate  (intracellular)
   Genes: THEOS_RS08300 or aspC or THEOS_RS03095 or THEOS_RS03100

9. L-Aspartate:2-oxoglutarate aminotransferase, EC 2.6.1.1
   oxaloacetate + L-glutamate ⇌ 2-oxoglutarate + L-aspartate(1-)  (intracellular)
   Genes: aspC

10. L-Glutamate:NADP+ oxidoreductase (transaminating), EC 1.4.1.13
   H(+) + 2-oxoglutarate + L-glutamine zwitterion + NADPH ⇌ NADP(+) + 2 L-glutamate  (intracellular)
   Genes: THEOS_RS08300 or aspC or THEOS_RS03095 or THEOS_RS03100

11. L-glutamate:NAD+ oxidoreductase (deaminating), EC 1.4.1.2, 1.4.1.3, 1.4.1.4
   H2O + NAD(+) + L-glutamate ⇌ H(+) + NADH(2-) + NH4(+) + 2-oxoglutarate  (intracellular)
   Genes: THEOS_RS03095 or THEOS_RS03100 or aspC or THEOS_RS08300

12. L-Glutamate:NADP+ oxidoreductase (deaminating), EC 1.4.1.13, 1.4.1.2, 1.4.1.3, 1.4.1.4
   H2O + NADP(+) + L-glutamate ⇌ H(+) + NH4(+) + 2-oxoglutarate + NADPH  (intracellular)
   Genes: THEOS_RS03095 or THEOS_RS03100 or aspC or THEOS_RS08300

13. 4-aminobutanoate:2-oxoglutarate aminotransferase, EC 2.6.1.19
   4-oxobutanoate + L-glutamate ⇌ 4-aminobutanoate + 2-oxoglutarate  (intracellular)
   Genes: THEOS_RS03070

14. 4-aminobutyrate transaminase (pyruvate dependent), EC 2.6.1.-, 2.6.1.96
   4-oxobutanoate + L-alanine zwitterion ⇌ 4-aminobutanoate + pyruvate  (intracellular)
   Genes: THEOS_RS03070

15. L-Alanine:glyoxylate aminotransferase, EC 2.6.1.44
   pyruvate + glycine ⇌ L-alanine zwitterion + glyoxylate  (intracellular)
   Genes: THEOS_RS10270 or THEOS_RS07905 or ald

16. L-Alanine:2-oxoglutarate aminotransferase, EC 2.6.1.2
   pyruvate + L-glutamate ⇌ 2-oxoglutarate + L-alanine zwitterion  (intracellular)
   Genes: THEOS_RS07905 or THEOS_RS10270 or ald or aspC

17. L-alanine:oxaloacetate aminotransferase, EC 2.6.1.12
   pyruvate + L-aspartate(1-) ⇌ L-alanine zwitterion + oxaloacetate  (intracellular)
   Genes: THEOS_RS07905 or THEOS_RS10270 or ald

18. L-Glutamate:ammonia ligase (ADP-forming), EC 6.3.1.2
   H(+) + L-glutamine zwitterion + ADP + phosphate ⇌ NH4(+) + ATP + L-glutamate  (intracellular)
   Genes: glnA

19. (S)-1-pyrroline-5-carboxylate:NAD+ oxidoreductase, EC 1.5.1.-, 1.5.1.12
   2 H2O + (S)-1-pyrroline-5-carboxylate + NAD(+) ⇌ H(+) + NADH(2-) + L-glutamate  (intracellular)
   Genes: pruA

20. (S)-1-pyrroline-5-carboxylate:NADP+ oxidoreductase, EC 1.5.1.12
   2 H2O + (S)-1-pyrroline-5-carboxylate + NADP(+) ⇌ H(+) + NADPH + L-glutamate  (intracellular)
   Genes: pruA

21. L-glutamine:D-fructose-6-phosphate isomerase (deaminating), EC 2.6.1.16
   L-glutamine zwitterion + beta-D-fructofuranose 6-phosphate(2-) ⇌ 2-ammonio-2-deoxy-D-glucopyranose 6-phosphate(1-) + L-glutamate  (intracellular)
   Genes: glmS or THEOS_RS08115 or THEOS_RS07915

22. L-Glutamine amidohydrolase, EC 1.4.1.13, 1.4.7.1, 3.5.1.2, 3.5.1.38, 4.3.3.6, 6.3.5.4, 6.3.5.5
   H2O + L-glutamine zwitterion ⇌ NH4(+) + L-glutamate  (intracellular)
   Genes: glnA

23. L-aspartate:L-glutamine amido-ligase (AMP-forming), EC 6.3.5.4
   H2O + ATP + L-glutamine zwitterion + L-aspartate(1-) ⇌ H(+) + diphosphate(3-) + AMP + L-asparagine zwitterion + L-glutamate  (intracellular)
   Genes: THEOS_RS08300

24. L-Citrulline:L-aspartate ligase (AMP-forming), EC 6.3.4.5
   H(+) + diphosphate(3-) + AMP + (N(omega)-L-arginino)succinate(1-) ⇌ L-citrulline zwitterion + ATP + L-aspartate(1-)  (intracellular)
   Genes: THEOS_RS00665

25. 2-(Nomega-L-arginino)succinate arginine-lyase (fumarate-forming), EC 4.3.2.1
   L-argininium(1+) + fumarate(2-) ⇌ (N(omega)-L-arginino)succinate(1-)  (intracellular)
   Genes: argH or THEOS_RS06875

Genes: purF, purB, THEOS_RS10445, carA, carB, THEOS_RS02730, THEOS_RS05045, aspC, THEOS_RS00665, argH, THEOS_RS06875, THEOS_RS10270, THEOS_RS07905, ald, THEOS_RS08300, THEOS_RS03095, THEOS_RS03100, THEOS_RS03070, glnA, pruA, glmS, THEOS_RS08115, THEOS_RS07915

Subsystem: Alanine, aspartate and glutamate metabolism